NAD metabolism in Citrobacter sp KTE32
Subsystem of AGORA2 Citrobacter sp KTE32, a genome-scale metabolic model of Citrobacter sp KTE32, version 2.01. It holds 18 reactions and 18 genes.

- L-aspartate + H2O + O2 => Hydrogen peroxide + Ammonium + Oxaloacetate in the cytosol. L-aspartate oxidase (EC 1.4.3.16), encoded by WEU_RS07325. MetaNetX MNXR81763.
- L-aspartate + Fumarate => H+ + Iminoaspartate + Succinate in the cytosol. L-aspartate oxidase (EC 1.4.3.16), no gene assigned.
- Dihydroxyacetone phosphate + Iminoaspartate => 2 H2O + phosphate + quinolinate(2-) in the cytosol. quinolinate synthase (EC 4.1.99.-), encoded by WEU_RS17105. MetaNetX MNXR84092.
- 2 H+ + 5-Phospho-alpha-D-ribose 1-diphosphate + quinolinate(2-) => CO2 + Nicotinate D-ribonucleotide + Diphosphate in the cytosol. Nicotinate-Nucleotide Diphosphorylase (Carboxylating) (EC 2.4.2.19), encoded by WEU_RS20090. Rhea 12736; KEGG R03348; MetaNetX MNXR101980.
- ATP + H+ + Nicotinate D-ribonucleotide => Deamino-NAD+ + Diphosphate in the cytosol. Nicotinate-Nucleotide Adenylyltransferase (EC 2.7.7.1, 2.7.7.18), encoded by WEU_RS17675. Rhea 22863; KEGG R03005; MetaNetX MNXR101978.
- ATP + Deamino-NAD+ + Ammonium => AMP + H+ + NAD+ + Diphosphate in the cytosol. NAD synthase (nh3) (EC 6.3.1.5, 6.3.5.1), encoded by WEU_RS14505. Rhea 21191; KEGG R00189; MetaNetX MNXR101897.
- 5,6-Dimethylbenzimidazole + Nicotinate D-ribonucleotide => N1-(5-Phospho-alpha-D-ribosyl)-5,6-dimethylbenzimidazole + H+ + Nicotinate in the cytosol. Nicotinate-nucleotide dimethylbenzimidazole phosphoribosyltransferase (EC 2.4.2.21), encoded by WEU_RS10170. MetaNetX MNXR3837.
- H+ + Nicotinate + 5-Phospho-alpha-D-ribose 1-diphosphate => Nicotinate D-ribonucleotide + Diphosphate in the cytosol. NAPRTase (EC 2.4.2.11), encoded by WEU_RS16205. MetaNetX MNXR101910.
- H2O + Nicotinate D-ribonucleotide => Nicotinate D-ribonucleoside + phosphate in the cytosol. Nicotinate D-Ribonucleotide Phosphohydrolase (EC 3.1.3.-, 3.1.3.5), encoded by WEU_RS00450 or WEU_RS18425. Rhea 30938; KEGG R03346; MetaNetX MNXR102027.
- H+ + Nicotinate + alpha-D-Ribose 1-phosphate <=> Nicotinate D-ribonucleoside + phosphate in the cytosol. nucleotide phosphatase (EC 2.4.2.1), encoded by WEU_RS20705 or WEU_RS15965. MetaNetX MNXR3856.
- L-aspartate + O2 => Hydrogen peroxide + H+ + Iminoaspartate in the cytosol. L-aspartate oxidase (EC 1.4.3.16), encoded by WEU_RS07325. MetaNetX MNXR81767.
- ATP + NAD+ => ADP + H+ + NADP+ in the cytosol. NAD Kinase (EC 2.7.1.23), encoded by WEU_RS07160 or WEU_RS24585. Rhea 18632; KEGG R00104; MetaNetX MNXR101882.
- dTTP + NAD+ => dTDP + H+ + NADP+ in the cytosol. NAD kinase (dTTP) (EC 2.7.1.23), encoded by WEU_RS07160 or WEU_RS24585. MetaNetX MNXR94325.
- ATP + H+ + NMN => NAD+ + Diphosphate in the cytosol. nicotinamide-nucleotide adenylyltransferase (EC 2.7.7.1, 2.7.7.18), encoded by WEU_RS20680. Rhea 21363; KEGG R00137; MetaNetX MNXR95841.
- ADP + H+ + NMN => ATP + N-Ribosylnicotinamide in the cytosol. NMN phosphatase (EC 3.1.3.2), encoded by WEU_RS20680. MetaNetX MNXR4644.
- phosphate + N-Ribosylnicotinamide <=> H+ + Nicotinamide + alpha-D-Ribose 1-phosphate in the cytosol. Purine-Nucleoside Phosphorylase (EC 2.4.2.-, 2.4.2.1), encoded by WEU_RS20705 or WEU_RS15965. KEGG R02294; MetaNetX MNXR103048.
- H2O + Nicotinamide => Nicotinate + Ammonium in the cytosol. nicotinamidase (EC 3.5.1.19), encoded by WEU_RS14635. MetaNetX MNXR83458.
- NAD+ + NADPH <=> NADH + NADP+ in the cytosol. NAD(P) transhydrogenase (B-specific) (EC 1.6.1.1), encoded by WEU_RS00340 or WEU_RS13510 or WEU_RS13505. MetaNetX MNXR3771.